SRR9220362.asm1 (Gibbons-Lab/2021_microbiome_course_data): Glutamate metabolism
Organism: an organism or community that the file does not name
7 reactions and 13 genes.
The model file names no subsystems; reactions are grouped by the subsystem or pathway that their identifiers have in BiGG, VMH, KEGG or MetaCyc, so a group may be only a fragment of its pathway.

1. UDP N acetylglucosamine diphosphorylase (UDPACGLP), EC 2.7.7.23
   N-Acetyl-D-glucosamine 1-phosphate + H+ + UTP ⇌ Diphosphate + UDP-N-acetyl-D-galactosamine  (cytosol)
   Genes: k141_5_358
   MetaNetX MNXR105047

2. Glutamine synthetase (GLNS), EC 6.3.1.2
   ATP + L-Glutamate + Ammonium → ADP + L-Glutamine + H+ + Phosphate  (cytosol)
   Genes: k141_5_531 or k141_8_154
   Rhea 16169, 16170; KEGG R00253; MetaNetX MNXR100024

3. Glutaminase (GLUN), EC 1.4.1.13, 1.4.7.1, 3.5.1.2, 3.5.1.38, 4.3.3.6, 6.3.4.2, 6.3.5.2, 6.3.5.4, 6.3.5.5
   L-Glutamine + H2O → L-Glutamate + Ammonium  (cytosol)
   Genes: k141_5_250 or k141_5_322 or k141_5_79 or k141_5_80 or (k141_14_70 and k141_14_71)
   Rhea 15889, 15890; KEGG R00256; MetaNetX MNXR100030

4. Glutamate dehydrogenase  NAD (GLUDxi), EC 1.4.1.2, 1.4.1.3, 1.4.1.4
   L-Glutamate + H2O + NAD+ ⇌ 2-Oxoglutarate + H+ + NADH + Ammonium  (cytosol)
   Genes: k141_21_31
   Rhea 15133, 15134; KEGG R00243; MetaNetX MNXR100085

5. Glutamate dehydrogenase (NADP) (GLUDy), EC 1.4.1.13, 1.4.1.3, 1.4.1.4
   L-Glutamate + H2O + NADP+ ⇌ 2-Oxoglutarate + H+ + NADPH + Ammonium  (cytosol)
   Genes: k141_21_31 or (k141_16_22 and k141_5_321)
   Rhea 11612, 11613; KEGG R00248; MetaNetX MNXR100086

6. Glutamate synthase  NADH2 (GLUSx), EC 1.4.1.14
   2-Oxoglutarate + L-Glutamine + H+ + NADH → 2 L-Glutamate + NAD+  (cytosol)
   Genes: k141_19_13 or k141_5_321 or k141_5_322 or (k141_5_321 and k141_5_322)
   Rhea 13753, 13754; KEGG R00093; MetaNetX MNXR100289

7. Glutamate synthase (NADPH) (GLUSy), EC 1.4.1.13
   2-Oxoglutarate + L-Glutamine + H+ + NADPH → 2 L-Glutamate + NADP+  (cytosol)
   Genes: k141_19_13 or k141_5_321 or k141_5_322 or (k141_16_22 and k141_5_321) or (k141_5_321 and k141_5_322)
   Rhea 15501, 15502; KEGG R00114; MetaNetX MNXR100291

Genes: k141_5_531, k141_8_154, k141_21_31, k141_16_22, k141_5_321, k141_5_250, k141_5_322, k141_5_79, k141_5_80, k141_14_70, k141_14_71, k141_19_13, k141_5_358